Purine metabolism in Homo sapiens
Subsystem of HeartModel (csbl/Jenior_RIPTiDe_2020), a genome-scale metabolic model of Homo sapiens. It holds 58 reactions and 94 genes.

- 2 ADP <-> AMP + ATP in the cytosol. RCR10001 (EC 2.7.4.3), encoded by AK2 or AK4 or AK3 or TAF9 or AK8 or AK6 or AK1 or AK5 or AK7 or 100507855 or AK9.
- 2 ADP <-> AMP + ATP in the mitochondrion. RCR10004 (EC 2.7.4.3), encoded by AK2 or AK4 or AK3 or TAF9 or AK8 or AK6 or AK1 or AK5 or AK7 or 100507855 or AK9. PMID 11485571, 195572, 8843353, 9434148.
- ADP + dATP -> ATP + dADP in the mitochondrion. RCR10154 (EC 2.7.4.6), encoded by NME1 or NME2 or NME7 or NME6 or NME4 or NME5 or NME3 or NME1-NME2. PMID 9099850.
- GTP -> cGMP + PPi in the cytosol. RCR10233 (EC 4.6.1.1, 4.6.1.2), encoded by GUCY1B1 and (GUCY1A2 or GUCY1A1). PMID 10449911, 10777682, 11565546, 11851379, 1352257, 14748740, 15371450, 7601467, 7761400, 7777544, 7954658, 8838319, 9097965, 9742212.
- cGMP + H2O -> GMP in the cytosol. RCR10477 (EC 3.1.4.17, 3.1.4.35), encoded by PDE5A or PDE9A. PMID 17307970, 9624146.
- ADP + GDP <-> ATP + GMP in the cytosol. RCR10475 (EC 2.7.4.8), encoded by GUK1.
- GMP + H2O -> guanosine + Pi in the cytosol. RCR11114 (EC 3.1.3.5), encoded by ACP3 or NT5C3B or NT5C3A or NT5E or NT5C1B or NT5M or NT5C1A or NT5C2 or NT5C or RBAK or NT5C1B-RDH14. PMID 8450671.
- guanosine + Pi <-> guanine + ribose-1-phosphate in the cytosol. RCR11127 (EC 2.4.2.15, 2.4.2.1), encoded by PNP. PMID 6087295, 9305963.
- GMP + PPi <-> guanine + PRPP in the cytosol. RCR14232 (EC 2.4.2.8), encoded by HPRT1. PMID 3008106, 6853490.
- AMP + PPi <-> adenine + PRPP in the cytosol. RCR14227 (EC 2.4.2.7), encoded by APRT. PMID 14674717, 15196008.
- glutamine + H2O + PRPP -> 5-phosphoribosylamine + glutamate + PPi in the cytosol. RCR14228 (EC 2.4.2.14), encoded by PPAT.
- 5-phosphoribosylamine + ATP + glycine -> ADP + GAR + Pi in the cytosol. RCR11129 (EC 6.3.4.13), encoded by GART.
- IMP + PPi <-> hypoxanthine + PRPP in the cytosol. RCR14230 (EC 2.4.2.8), encoded by HPRT1. PMID 3008106, 6853490.
- inosine + Pi <-> hypoxanthine + ribose-1-phosphate in the cytosol. RCR11122 (EC 2.4.2.1), encoded by PNP. PMID 14706628, 6087295, 9305963.
- Pi + xanthosine <-> ribose-1-phosphate + xanthine in the cytosol. RCR14242 (EC 2.4.2.1), encoded by PNP. PMID 6087295, 9305963.
- PRPP + xanthine -> PPi + xanthosine-5-phosphate in the cytosol. RCR14243 (EC 2.4.2.22), encoded by HPRT1.
- ATP + glutamine + H2O + xanthosine-5-phosphate -> AMP + glutamate + GMP + PPi in the cytosol. RCR10476 (EC 6.3.5.2), encoded by GMPS.
- ATP + NH3 + xanthosine-5-phosphate -> AMP + GMP + PPi in the cytosol. RCR10479 (EC 6.3.4.1), encoded by GMPS.
- H2O + xanthosine-5-phosphate -> Pi + xanthosine in the cytosol. RCR14246 (EC 3.1.3.5), encoded by ACP3 or NT5C3B or NT5C3A or NT5E or NT5C1B or NT5M or NT5C1A or NT5C2 or NT5C or RBAK or NT5C1B-RDH14. PMID 15699053.
- ATP -> cAMP + PPi in the cytosol. RCR10287 (EC 4.6.1.1, 4.6.1.2), encoded by ADCY1 or ADCY2 or ADCY3 or ADCY5 or ADCY6 or ADCY7 or ADCY8 or ADCY9 or ADCY4 or ADCY10. PMID 10481931, 11299302, 11423534, 11840511, 12503609, 12609998, 12623444, 1427768, 14996950, 15547246, 7860067, 7959689, 8076676.
- cAMP + H2O -> AMP in the cytosol. RCR10288 (EC 3.1.4.17), encoded by PDE4A or PDE4B or PDE4C or PDE4D. PMID 17307970.
- GDP + PEP -> GTP + pyruvate in the cytosol. RCR10289 (EC 2.7.1.40), encoded by PKM or PKLR.
- dGDP + PEP -> dGTP + pyruvate in the cytosol. RCR10291 (EC 2.7.1.40), encoded by PKM or PKLR.
- ADP + H2O -> AMP + Pi in the cytosol. RCR10472 (EC 3.6.1.5, 3.6.1.6), encoded by CANT1 or ENTPD1 or ENTPD2 or ENTPD6 or ENTPD8 or ENTPD5 or ENTPD3 or ENTPD4.
- AMP + H2O -> adenosine + Pi in the cytosol. RCR10473 (EC 3.1.3.5), encoded by ACP3 or NT5C3B or NT5C3A or NT5E or NT5C1B or NT5M or NT5C1A or NT5C2 or NT5C or RBAK or NT5C1B-RDH14. PMID 11133996.
- adenosine + ATP -> ADP + AMP in the cytosol. RCR10084 (EC 2.7.1.20, 2.7.1.74), encoded by ADK or DCK.
- AMP + H2O -> adenosine + Pi in the mitochondrion. RCR10474 (EC 3.1.3.5), encoded by ACP3 or NT5C3B or NT5C3A or NT5E or NT5C1B or NT5M or NT5C1A or NT5C2 or NT5C or RBAK or NT5C1B-RDH14. PMID 1550832.
- GTP + H2O -> GMP + PPi in the cytosol. RCR10478 (EC 3.6.1.19, 3.6.1.8), encoded by ITPA.
- thioredoxin + UDP -> dUDP + H2O + oxidized thioredoxin in the cytosol. RCR10485 (EC 1.17.4.1), encoded by RRM2B and RRM1 and RRM2. PMID 14729598.
- AMP + fumarate <-> adenylosuccinate in the cytosol. RCR11113 (EC 4.3.2.2), encoded by ADSL or TNRC6B. PMID 1302001, 2004782.
- 5-phosphoribosyl-4-carboxy-5-aminoimidazole <-> AIR + CO2 in the cytosol. RCR11131 (EC 4.1.1.21), encoded by PAICS.
- 10-formyl-THF + AICAR <-> FAICAR + THF in the cytosol. RCR11132 (EC 2.1.2.3), encoded by ATIC. PMID 11948179, 14966129, 9378707.
- FAICAR <-> H2O + IMP in the cytosol. RCR14223 (EC 3.5.4.10), encoded by ATIC. PMID 11948179, 14966129, 9378707.
- H2O + IMP + NAD+ -> H+ + NADH + xanthosine-5-phosphate in the cytosol. RCR14224 (EC 1.1.1.205), encoded by IMPDH1 or IMPDH2. PMID 16464785.
- aspartate + GTP + IMP -> adenylosuccinate + GDP + Pi in the cytosol. RCR14225 (EC 6.3.4.4), encoded by ADSS1 or ADSS2.
- H2O + IMP -> inosine + Pi in the cytosol. RCR14229 (EC 3.1.3.5), encoded by ACP3 or NT5C3B or NT5C3A or NT5E or NT5C1B or NT5M or NT5C1A or NT5C2 or NT5C or RBAK or NT5C1B-RDH14. PMID 11133996.
- GTP + uridine -> GDP + UMP in the cytosol. RCR11133 (EC 2.7.1.48), encoded by UCK1 or UCKL1 or UCK2.
- ADP + dGDP <-> ATP + dGMP in the cytosol. RCR11134 (EC 2.7.4.8), encoded by GUK1.
- dGMP + H2O -> deoxyguanosine + Pi in the cytosol. RCR14239 (EC 3.1.3.5), encoded by ACP3 or NT5C3B or NT5C3A or NT5E or NT5C1B or NT5M or NT5C1A or NT5C2 or NT5C or RBAK or NT5C1B-RDH14. PMID 10899995.
- ATP + deoxyguanosine -> ADP + dGMP in the cytosol. RCR14238 (EC 2.7.1.113), encoded by DGUOK.
- H2O + urate radical <-> hydroxide + urate in the cytosol. RCR11137, no gene assigned.
- ascorbate + urate radical <-> monodehydroascorbate + urate in the cytosol. RCR11138, no gene assigned.
- ADP-ribose + H2O -> AMP + ribose-5-phosphate in the cytosol. RCR11143 (EC 3.6.1.13, 3.6.1.53), encoded by ADPRM or NUDT5 or NUDT9 or TRPM2.
- glucose + ITP -> glucose-6-phosphate + IDP in the cytosol. RCR14233 (EC 2.7.1.1), encoded by HK2 or HK3 or HK1 or HKDC1.
- ADP + ITP <-> ATP + IDP in the cytosol. RCR14250 (EC 2.7.4.6), encoded by NME1 or NME2 or NME7 or NME6 or NME4 or NME5 or NME3 or NME1-NME2.
- fructose + ITP -> fructose-6-phosphate + IDP in the cytosol. RCR14234 (EC 2.7.1.1), encoded by HK2 or HK3 or HK1 or HKDC1.
- ITP + mannose -> IDP + mannose-6-phosphate in the cytosol. RCR14236 (EC 2.7.1.1), encoded by HK2 or HK3 or HK1 or HKDC1.
- ATP + glutamine + H2O + N-formyl-GAR -> 5-phosphoribosylformylglycinamidine + ADP + glutamate + Pi in the cytosol. RCR14247 (EC 6.3.5.3), encoded by PFAS.
- 5-phosphoribosylformylglycinamidine + ATP -> ADP + AIR + Pi in the cytosol. RCR11130 (EC 6.3.3.1), encoded by GART.
- 5-phosphoribosyl-4-carboxy-5-aminoimidazole + aspartate + ATP -> ADP + Pi + SAICAR in the cytosol. RCR14248 (EC 6.3.2.6), encoded by PAICS.
- AICAR + fumarate <-> SAICAR in the cytosol. RCR14249 (EC 4.3.2.2), encoded by ADSL or TNRC6B. PMID 1302001, 2004782.
- AMP + H2O -> adenosine + Pi in the compartment s. RCR30500 (EC 3.1.3.5), encoded by ACP3 or NT5C3B or NT5C3A or NT5E or NT5C1B or NT5M or NT5C1A or NT5C2 or NT5C or RBAK or NT5C1B-RDH14. PMID 14578500.
- dATP + mannose -> dADP + mannose-6-phosphate in the cytosol. RCR10086 (EC 2.7.1.1), encoded by HK2 or HK3 or HK1 or HKDC1.
- dADP + PEP -> dATP + pyruvate in the cytosol. RCR10290 (EC 2.7.1.40), encoded by PKM or PKLR.
- dATP + glucose -> dADP + glucose-6-phosphate in the cytosol. RCR10153 (EC 2.7.1.1), encoded by HK2 or HK3 or HK1 or HKDC1.
- ADP + dADP <-> ATP + dAMP in the cytosol. RCR11116 (EC 2.7.4.11, 2.7.4.3), encoded by 100507855 or AK7 or AK8 or AK1 or AK2 or AK4 or AK5 or LOC390877 or AK6 or AK9. PMID 11768308.
- dAMP + H2O -> deoxyadenosine + Pi in the cytosol. RCR14241 (EC 3.1.3.5), encoded by ACP3 or NT5C3B or NT5C3A or NT5E or NT5C1B or NT5M or NT5C1A or NT5C2 or NT5C or RBAK or NT5C1B-RDH14.
- dATP + fructose -> dADP + fructose-6-phosphate in the cytosol. RCR14235 (EC 2.7.1.1), encoded by HK2 or HK3 or HK1 or HKDC1.

Genes: AK2, AK4, AK3, TAF9, AK8, AK6, AK1, AK5, AK7, 100507855, AK9, ADK, DCK, HK2, HK3, HK1, HKDC1, NME1, NME2, NME7, NME6, NME4, NME5, NME3, NME1-NME2, GUCY1B1, GUCY1A2, GUCY1A1, ADCY1, ADCY2, ADCY3, ADCY5, ADCY6, ADCY7, ADCY8, ADCY9, ADCY4, ADCY10, PDE4A, PDE4B, PDE4C, PDE4D, PKM, PKLR, CANT1, ENTPD1, ENTPD2, ENTPD6, ENTPD8, ENTPD5, ENTPD3, ENTPD4, ACP3, NT5C3B, NT5C3A, NT5E, NT5C1B, NT5M, NT5C1A, NT5C2, NT5C, RBAK, NT5C1B-RDH14, GUK1, GMPS, PDE5A, PDE9A, ITPA, RRM2B, RRM1, RRM2, ADSL, TNRC6B, LOC390877, PNP, GART, PAICS, ATIC, UCK1, UCKL1, UCK2, ADPRM, NUDT5, NUDT9, TRPM2, IMPDH1, IMPDH2, ADSS1, ADSS2, APRT, PPAT, HPRT1, DGUOK, PFAS